One subsystem of Parageobacillus_toebii_MAG_01_testmultiplegenomes (TheMEMOLab/SalmonMicrobialGenomeAtlas_SMGA), a genome-scale metabolic model of Parageobacillus toebii: 5 reactions and 7 genes.
The model file names no subsystems; reactions are grouped by the subsystem or pathway that their identifiers have in BiGG, VMH, KEGG or MetaCyc, so a group may be only a fragment of its pathway.

reaction | equation | compartment | EC | gene rule | PMID
Pyridoxamine 5 phosphate oxygen oxidoreductase deaminating | H2O + O2 + Pyridoxamine 5'-phosphate → Hydrogen peroxide + Ammonium + Pyridoxal 5'-phosphate | cytosol | 1.4.3.5 | Parageobacillus_toebii_MAG_01__testmultiplegenomes.RAST.CDS.2217 or Parageobacillus_toebii_MAG_01__testmultiplegenomes.RAST.CDS.2218 | -
Pyridoxine 5 phosphate oxygen oxidoreductase | O2 + Pyridoxine 5'-phosphate → Hydrogen peroxide + Pyridoxal 5'-phosphate | cytosol | 1.4.3.5 | Parageobacillus_toebii_MAG_01__testmultiplegenomes.RAST.CDS.2218 or Parageobacillus_toebii_MAG_01__testmultiplegenomes.RAST.CDS.2217 | -
O Phospho 4 hydroxy L threonine 2 oxoglutarate aminotransferase | 2-Oxoglutarate + O-Phospho-4-hydroxy-L-threonine ⇌ L-Glutamate + 2-Oxo-3-hydroxy-4-phosphobutanoate | cytosol | 2.6.1.52 | Parageobacillus_toebii_MAG_01__testmultiplegenomes.RAST.CDS.1512 or Parageobacillus_toebii_MAG_01__testmultiplegenomes.RAST.CDS.2207 | -
O Phospho 4 hydroxy L threonine phospho lyase adding water | H2O + O-Phospho-4-hydroxy-L-threonine → Phosphate + 4-Hydroxy-L-threonine | cytosol | 4.2.3.1 | Parageobacillus_toebii_MAG_01__testmultiplegenomes.RAST.CDS.1847 | -
Pyridoxal 5 phosphate synthase | L-Glutamine + D-Ribulose 5-phosphate + Glyceraldehyde 3-phosphate → 3 H2O + H+ + Phosphate + L-Glutamate + Pyridoxal 5'-phosphate | cytosol | - | Parageobacillus_toebii_MAG_01__testmultiplegenomes.RAST.CDS.1718 or Parageobacillus_toebii_MAG_01__testmultiplegenomes.RAST.CDS.1719 | -

Subsystem: Vitamin B6 metabolism